Pantothenate and CoA biosynthesis in Cryptococcus neoformans var. neoformans serotype D (strain JEC21 / ATCC MYA-565)
Subsystem of Path2Models BMID000000140372, a genome-scale metabolic model of Cryptococcus neoformans var. neoformans serotype D (strain JEC21 / ATCC MYA-565). It holds 15 reactions and 13 genes.
The model assigns no subsystems; reactions are grouped by the KEGG pathway of their KEGG reaction, so a group may be only a fragment of its pathway. Arrows are two-way because the pipeline did not curate directions.

1. 5,6-Dihydrouracil amidohydrolase, EC 3.5.2.2
   H2O + 5,6-dihydrouracil <-> H(+) + N-carbamoyl-beta-alaninate  (intracellular)
   Genes: CNF01380

2. pyruvate:pyruvate acetaldehydetransferase (decarboxylating), EC 2.2.1.6, 4.1.3.18
   H(+) + 2 pyruvate <-> CO(2) + 2-acetyllactate  (intracellular)
   Genes: CNA02570 or CNN01460

3. 2,3-Dihydroxy-3-methylbutanoate:NADP+ oxidoreductase (isomerizing), EC 1.1.1.86
   H(+) + 2-acetyllactate + NADPH <-> NADP(+) + 2,3-dihydroxy-3-methylbutanoate  (intracellular)
   Genes: CNF02480

4. 2,3-Dihydroxy-3-methylbutanoate hydro-lyase, EC 4.2.1.9
   2,3-dihydroxy-3-methylbutanoate <-> H2O + 3-methyl-2-oxobutanoate  (intracellular)
   Genes: CNH01530

5. L-Valine:2-oxoglutarate aminotransferase, EC 2.6.1.42, 2.6.1.6
   3-methyl-2-oxobutanoate + L-glutamate <-> L-valine zwitterion + 2-oxoglutarate  (intracellular)
   Genes: CNN00980

6. L-aspartate 1-carboxy-lyase (beta-alanine-forming), EC 4.1.1.11, 4.1.1.15
   H(+) + L-aspartate(1-) <-> CO(2) + beta-alanine zwitterion  (intracellular)
   Genes: CNH03700 or CNL03700

7. (R)-Pantoate:beta-alanine ligase (AMP-forming), EC 6.3.2.1
   H(+) + diphosphate(3-) + AMP + (R)-pantothenate <-> beta-alanine zwitterion + ATP + (R)-pantoate  (intracellular)
   Genes: CND05630

8. Pantothenate amidohydrolase, EC 3.5.1.22
   H2O + (R)-pantothenate <-> beta-alanine zwitterion + (R)-pantoate  (intracellular)
   Genes: CND05630

9. N-[(R)-4'-Phosphopantothenoyl]-L-cysteine carboxy-lyase, EC 4.1.1.36
   H(+) + N-[(R)-4-phosphonatopantothenoyl]-L-cysteinate <-> CO(2) + D-pantetheine 4'-phosphate  (intracellular)
   Genes: CND00480

10. ATP:pantothenate 4'-phosphotransferase, EC 2.7.1.33, 2.7.1.34
   H(+) + D-pantetheine 4'-phosphate + ADP <-> pantetheine + ATP  (intracellular)
   Genes: CNC04810

11. CoA:apo-[acyl-carrier-protein] pantetheinephosphotransferase, EC 2.7.8.-, 2.7.8.7
   CoA + apo-[acyl-carrier protein] <-> adenosine 3',5'-bisphosphate + holo-[acyl-carrier protein]  (intracellular)
   Genes: CNI03060

12. ATP:pantothenate 4'-phosphotransferase, EC 2.7.1.33
   H(+) + N-[(R)-4-phosphonatopantothenoyl]-L-cysteinate + ADP <-> ATP + N-[(R)-pantothenoyl]-L-cysteinate  (intracellular)
   Genes: CNC04810

13. (R)-4'-Phosphopantothenate:L-cysteine ligase, EC 6.3.2.5
   H(+) + diphosphate(3-) + AMP + N-[(R)-4-phosphonatopantothenoyl]-L-cysteinate <-> ATP + (R)-4'-phosphopantothenate + L-cysteine zwitterion  (intracellular)
   Genes: CNE03180

14. (R)-4'-Phosphopantothenate:L-cysteine ligase, EC 6.3.2.5
   (R)-4'-phosphopantothenate + L-cysteine zwitterion + CTP(3-) <-> H(+) + diphosphate(3-) + CMP + N-[(R)-4-phosphonatopantothenoyl]-L-cysteinate  (intracellular)
   Genes: CNE03180

15. ATP:pantothenate 4'-phosphotransferase, EC 2.7.1.33
   H(+) + (R)-4'-phosphopantothenate + ADP <-> ATP + (R)-pantothenate  (intracellular)
   Genes: CNC04810

Genes: CNF01380, CNN00980, CNH01530, CNA02570, CNN01460, CND05630, CNH03700, CNL03700, CNI03060, CNC04810, CND00480, CNE03180, CNF02480